Bacterial chemotaxis - Bacillus sp. E25
KEGG pathway baez02030
Organism: Bacillus sp. E25 (Prokaryotes > Bacteria > Bacilli > Bacillus)
Projected from a reference pathway through KEGG orthologs, so not all of it need apply to this organism.
Class: Cellular Processes > Cell motility

Interactions and regulation (reference wiring, genes placed by orthology):
- Key: -> activation, -| inhibition, => induced expression, =| repressed expression, --- binding, -+- dissociation, ..> indirect effect, -/- lost interaction, ... state change.
- DPQ26_05425 [cheA]/DPQ26_08570 [cheA] -> DPQ26_08565 [cheY]; DPQ26_08700 [cheV] (phosphorylation)
- DPQ26_08565 [cheY] ..> the complex of fliY/fliN/DPQ26_08725 [fliN] + fliM + fliG
- the complex of fliY/fliN/DPQ26_08725 [fliN] + fliM + fliG ..> the complex of motA/DPQ26_08555 [motA] + motB/DPQ26_08560 [motB]
- DPQ26_05420 [cheR]/DPQ26_08590 [cheR] -> DPQ26_02350 [mcp] group (DPQ26_02350 [mcp], DPQ26_02435 [mcp], DPQ26_03100 [mcp], DPQ26_03190 [mcp], DPQ26_03700 [mcp], DPQ26_06050 [mcp], DPQ26_10150 [mcp], DPQ26_12325 [mcp], DPQ26_20380 [mcp], DPQ26_21680 [mcp], DPQ26_28045 [mcp], DPQ26_28175 [mcp], DPQ26_28190 [mcp], DPQ26_28365 [mcp]) (methylation, inhibition)
- DPQ26_02350 [mcp] group -> DPQ26_05425 [cheA]/DPQ26_08570 [cheA]
- fliY/fliN/DPQ26_08725 [fliN] -| DPQ26_08565 [cheY] (dephosphorylation)
- D-Ribose -> rbsB

Genes:
- DPQ26_02350: methyl-accepting chemotaxis protein [K03406]
- DPQ26_02435: methyl-accepting chemotaxis protein [K03406]
- DPQ26_03100: HAMP domain-containing protein [K03406]
- DPQ26_03190: methyl-accepting chemotaxis protein [K03406]
- DPQ26_03700: chemotaxis protein [K03406]
- DPQ26_06050: methyl-accepting chemotaxis protein [K03406]
- DPQ26_10150: methyl-accepting chemotaxis protein [K03406]
- DPQ26_12325: methyl-accepting chemotaxis protein [K03406]
- DPQ26_20380: HAMP domain-containing protein [K03406]
- DPQ26_21680: methyl-accepting chemotaxis protein [K03406]
- DPQ26_28045: methyl-accepting chemotaxis protein [K03406]
- DPQ26_28175: methyl-accepting chemotaxis protein [K03406]
- DPQ26_28190: methyl-accepting chemotaxis protein [K03406]
- DPQ26_28365: DUF4077 domain-containing protein [K03406]
- rbsB (DPQ26_03620): (GenBank) ribose ABC transporter substrate-binding protein RbsB [K10439]
- DPQ26_05425: response regulator [K03407; EC 2.7.13.3]
- DPQ26_08570: chemotaxis protein CheA [K03407; EC 2.7.13.3]
- DPQ26_08565: response regulator [K03413]
- DPQ26_08700: chemotaxis signal transduction protein CheV [K03415]
- DPQ26_05420: protein-glutamate O-methyltransferase CheR [K00575; EC 2.1.1.80]
- DPQ26_08590: protein-glutamate O-methyltransferase CheR [K00575; EC 2.1.1.80]
- fliG (DPQ26_08655): (GenBank) flagellar motor switch protein FliG [K02410]
- fliM (DPQ26_08730): (GenBank) flagellar motor switch protein FliM [K02416]
- fliY (DPQ26_08575): (GenBank) flagellar motor switch phosphatase FliY [K02417]
- DPQ26_08725: flagellar motor switch protein FliN [K02417]
- fliN (DPQ26_08735): (GenBank) flagellar motor switch protein FliN [K02417]
- DPQ26_08555: flagellar motor protein MotP [K02556]
- motA (DPQ26_25440): (GenBank) flagellar motor protein MotA [K02556]
- DPQ26_08560: flagellar motor protein MotS [K02557]
- motB (DPQ26_25435): (GenBank) flagellar motor protein MotB [K02557]
